One subsystem of 16bestgem Phaeodactylum tricornutum, a genome-scale metabolic model of Phaeodactylum tricornutum: 7 reactions and 35 genes.

- CDP + a reduced thioredoxin => dCDP + an oxidized thioredoxin + H2O in the cytosol. CDPREDUCT-RXN, encoded by (PHATRDRAFT_39306) or (PHATRDRAFT_6697) or (PHATRDRAFT_45529 and PHATRDRAFT_42726) or (PHATRDRAFT_23053) or (PHATRDRAFT_17523) or (PHATRDRAFT_45529) or (PHATRDRAFT_50078) or (PHATRDRAFT_42726).
- ATP + dCDP => ADP + dCTP in the cytosol. ATP:nucleoside-diphosphate phosphatransferase, encoded by (PHATRDRAFT_13789) or (PHATRDRAFT_bd1367) or (PHATRDRAFT_42104) or (PHATRDRAFT_45529) or (PHATRDRAFT_25127) or (PHATRDRAFT_38261) or (PHATRDRAFT_42726) or (PHATRDRAFT_41676) or (PHATRDRAFT_20093) or (PHATRDRAFT_6457) or (PHATRDRAFT_12436) or (PHATRDRAFT_45529 and PHATRDRAFT_42726) or (PHATRDRAFT_41676 and PHATRDRAFT_42104).
- ATP + dTMP => ADP + dTDP in the cytosol. ATP:dTMP phosphotransferase, encoded by PHATR_46855.
- ATP + dTDP => dTTP + ADP in the cytosol. ATP:nucleoside-diphosphate phosphatransferase, encoded by (PHATRDRAFT_bd1367) or (PHATRDRAFT_41676) or (PHATRDRAFT_38261) or (PHATRDRAFT_45529) or (PHATRDRAFT_42726) or (PHATRDRAFT_42104) or (PHATRDRAFT_25127) or (PHATRDRAFT_13789) or (PHATRDRAFT_20093) or (PHATRDRAFT_6457) or (PHATRDRAFT_12436) or (PHATRDRAFT_45529 and PHATRDRAFT_42726) or (PHATRDRAFT_41676 and PHATRDRAFT_42104).
- UDP + a reduced thioredoxin => dUDP + an oxidized thioredoxin + H2O in the cytosol. UDPREDUCT-RXN, encoded by (PHATRDRAFT_45529) or (PHATRDRAFT_42726) or (PHATRDRAFT_39306) or (PHATRDRAFT_17523) or (PHATRDRAFT_50078) or (PHATRDRAFT_45529 and PHATRDRAFT_42726) or (PHATRDRAFT_6697) or (PHATRDRAFT_23053).
- ATP + dUDP => ADP + dUTP in the cytosol. ATP:nucleoside-diphosphate phosphatransferase, encoded by (PHATRDRAFT_41676) or (PHATRDRAFT_42104) or (PHATRDRAFT_25127) or (PHATRDRAFT_13789) or (PHATRDRAFT_38261) or (PHATRDRAFT_bd1367) or (PHATRDRAFT_41676 and PHATRDRAFT_42104) or (PHATRDRAFT_45529 and PHATRDRAFT_42726) or (PHATRDRAFT_45529) or (PHATRDRAFT_42726) or (PHATRDRAFT_20093) or (PHATRDRAFT_6457) or (PHATRDRAFT_12436).
- dUTP + H2O => H+ + dUMP + diphosphate in the cytosol. dUTP nucleotidohydrolase, encoded by (PHATR_44176 and PHATRDRAFT_47420 and PHATRDRAFT_6756) or (PHATR_7646) or (PHATRDRAFT_19761) or (PHATRDRAFT_49101) or (PHATRDRAFT_47078) or (PHATRDRAFT_47297) or (PHATR_43835) or (PHATRDRAFT_47420) or (PHATRDRAFT_45377) or (PHATRDRAFT_49040) or (PHATRDRAFT_21369) or (PHATRDRAFT_49245) or (PHATRDRAFT_15207) or (PHATR_10458) or (PHATRDRAFT_6756) or (PHATRDRAFT_47351) or (PHATRDRAFT_5720) or (PHATRDRAFT_43482).

Genes: PHATRDRAFT_39306, PHATRDRAFT_6697, PHATRDRAFT_45529, PHATRDRAFT_42726, PHATRDRAFT_23053, PHATRDRAFT_17523, PHATRDRAFT_50078, PHATRDRAFT_13789, PHATRDRAFT_bd1367, PHATRDRAFT_42104, PHATRDRAFT_25127, PHATRDRAFT_38261, PHATRDRAFT_41676, PHATRDRAFT_20093, PHATRDRAFT_6457, PHATRDRAFT_12436, PHATR_46855, PHATR_44176, PHATRDRAFT_47420, PHATRDRAFT_6756, PHATR_7646, PHATRDRAFT_19761, PHATRDRAFT_49101, PHATRDRAFT_47078, PHATRDRAFT_47297, PHATR_43835, PHATRDRAFT_45377, PHATRDRAFT_49040, PHATRDRAFT_21369, PHATRDRAFT_49245, PHATRDRAFT_15207, PHATR_10458, PHATRDRAFT_47351, PHATRDRAFT_5720, PHATRDRAFT_43482

Subsystem: pyrimidine deoxyribonucleotides de novo biosynthesis III